One subsystem of W294_S159.asm1 (Gibbons-Lab/2023_cdiff_venturelli), a genome-scale metabolic model of an organism or community that the file does not name: 8 reactions and 16 genes.
The model file names no subsystems; reactions are grouped by the subsystem or pathway that their identifiers have in BiGG, VMH, KEGG or MetaCyc, so a group may be only a fragment of its pathway.

1. 6PHBG_2
   Cellobiose 6 phosphate C12H21O14P + H2O -> D-Glucose 6-phosphate + D-Glucose + 2 H+  (cytosol)
   Genes: W294_S159_k141_58_167 or W294_S159_k141_90_102 or W294_S159_k141_90_257 or W294_S159_k141_90_67 or W294_S159_k141_90_73

2. Beta-fructofuranosidase
   H2O + Alpha,alpha'-Trehalose 6-phosphate <-> D-Fructose + D-Glucose 6-phosphate  (cytosol)
   Genes: W294_S159_k141_139_44
   MetaNetX MNXR99591

3. Maltose 6  phosphate glucosidase, EC 3.2.1.122
   H2O + Maltose 6'-phosphate <-> D-Glucose 6-phosphate + D-Glucose  (cytosol)
   Genes: W294_S159_k141_143_169 or W294_S159_k141_203_235 or W294_S159_k141_90_143 or W294_S159_k141_90_67
   Rhea 20421, 20422; KEGG R00838, R06115; MetaNetX MNXR101336

4. Beta-glucosidase, EC 3.2.1.21, 3.2.1.74
   Cellobiose + H2O <-> 2 D-Glucose  (cytosol)
   Genes: W294_S159_k141_203_190
   KEGG R00306, R06104; MetaNetX MNXR96241

5. FFSD_2
   H2O + Sucrose 6-phosphate -> Beta-D-fructose + D-Glucose 6-phosphate  (cytosol)
   Genes: W294_S159_k141_177_17

6. Alpha glucosidase, EC 3.2.1.20
   H2O + Maltose -> 2 D-Glucose  (cytosol)
   Genes: W294_S159_k141_58_122 or W294_S159_k141_90_132
   KEGG R00028; MetaNetX MNXR101350

7. Maltose phosphorylase, EC 2.4.1.8
   Maltose + Phosphate -> Beta D Glucose 1 phosphate + D-Glucose  (cytosol)
   Genes: W294_S159_k141_171_69
   Rhea 21116, 21117; KEGG R01555, R06040; MetaNetX MNXR101717

8. PGMT_2
   Beta D Glucose 1 phosphate -> D-Glucose 6-phosphate  (cytosol)
   Genes: W294_S159_k141_171_68 or W294_S159_k141_90_69

Genes: W294_S159_k141_58_167, W294_S159_k141_90_102, W294_S159_k141_90_257, W294_S159_k141_90_67, W294_S159_k141_90_73, W294_S159_k141_203_190, W294_S159_k141_139_44, W294_S159_k141_177_17, W294_S159_k141_143_169, W294_S159_k141_203_235, W294_S159_k141_90_143, W294_S159_k141_58_122, W294_S159_k141_90_132, W294_S159_k141_171_69, W294_S159_k141_171_68, W294_S159_k141_90_69

Subsystem: Starch and sucrose metabolism